AGORA2 Staphylococcus aureus subsp aureus PB32: Reactions with no subsystem
Organism: Staphylococcus aureus subsp aureus PB32
15 reactions and 21 genes.

1. ATP synthase (four protons for one ATP), EC 3.6.3.14
   ADP [cytosol] + 4 H+ [extracellular space] + phosphate [cytosol] → ATP [cytosol] + H2O [cytosol] + 3 H+ [cytosol]
   Genes: unknown gene and D933_RS0100745 and D933_RS0100740 and D933_RS0100730 and unknown gene and D933_RS0100735 and unknown gene and D933_RS0100725 and unknown gene

2. cytochrome oxidase bd (ubiquinol-8: 2 protons), EC 1.10.3.14
   2 H+ [cytosol] + 0.5 O2 [cytosol] + Ubiquinol-8 [cytosol] → H2O [cytosol] + 2 H+ [extracellular space] + Ubiquinone-8 [cytosol]
   Genes: 1265302.3.1007.peg or 1265302.3.1008_19.peg

3. hydrogenase (ubiquinone-8: 2 protons), EC 1.12.99.6
   Hydrogen [cytosol] + 2 H+ [cytosol] + Ubiquinone-8 [cytosol] → 2 H+ [extracellular space] + Ubiquinol-8 [cytosol]
   Genes: unknown genes and D933_RS0105530 and unknown gene

4. NADH dehydrogenase (ubiquinone-8 ), EC 1.6.5.3
   H+ + NADH + Ubiquinone-8 → NAD+ + Ubiquinol-8  (cytosol)
   Genes: (D933_RS0105640 or D933_RS0105625) or D933_RS0109275

5. Nitrate reductase (Ubiquinol-8), EC 1.7.99.4
   2 H+ [cytosol] + Nitrate [cytosol] + Ubiquinol-8 [cytosol] → H2O [cytosol] + 2 H+ [extracellular space] + Nitrite [cytosol] + Ubiquinone-8 [cytosol]
   Genes: 1265302.3.2156_1.peg or 1265302.3.2157_2.peg or 1265302.3.2158_4.peg or 1265302.3.2159_3.peg

6. nitrite Reductase (NADH), EC 1.7.1.15
   5 H+ + 3 NADH + Nitrite → 2 H2O + 3 NAD+ + Ammonium  (cytosol)
   Genes: 1265302.3.2153_49.peg or 1265302.3.2154_52.peg

7. Nitrite reductase (NADP), EC 1.7.1.4
   5 H+ + 3 NADPH + Nitrite → 2 H2O + 3 NADP+ + Ammonium  (cytosol)
   Genes: 1265302.3.2153_49.peg or 1265302.3.2154_52.peg

8. Cytochrome oxidase, proton pump (Menaquinol), EC 1.10.3.12
   4 H+ [cytosol] + Menaquinol 8 [cytosol] + 0.5 O2 [cytosol] → H2O [cytosol] + 4 H+ [extracellular space] + Menaquinone 8 [cytosol]
   Genes: 1265302.3.980_10.peg or 1265302.3.981_9.peg or 1265302.3.982_11.peg or 1265302.3.983_12.peg

9. NADH dehydrogenase (menaquinone-8 & 0 protons), EC 1.6.5.3
   H+ + Menaquinone 8 + NADH → Menaquinol 8 + NAD+  (cytosol)
   Genes: (D933_RS0105625 or D933_RS0105640) or D933_RS0109275

10. cytochrome oxidase bd (menaquinol-8: 2 protons), EC 1.10.3.12
   2 H+ [cytosol] + Menaquinol 8 [cytosol] + 0.5 O2 [cytosol] → H2O [cytosol] + 2 H+ [extracellular space] + Menaquinone 8 [cytosol]
   Genes: 1265302.3.1007.peg or 1265302.3.1008_19.peg

11. bio1
   0.0079397 10-Formyltetrahydrofolate + 0.0079397 2-Demethylmenaquinone 8 + 0.0079397 5-Methyltetrahydrofolate + 0.0079397 acyl carrier protein + 0.0018061 Peptidoglycan polymer (n subunits) + 0.0079397 Adenosylcobalamin + 0.0018061 Anteisoheptadecanoyllipoteichoic acid (n=24), linked, unsubstituted + 0.0018061 Anteisoheptadecanoyllipoteichoic acid (n=24), linked, N-acetyl-D-glucosamine + 0.0018061 Anteisoheptadecanoyllipoteichoic acid (n=24), linked, D-alanine substituted + 0.0018061 Anteisoheptadecanoyllipoteichoic acid (n=24), linked, glucose substituted + 0.26756 L-alanine + 0.0079397 S-Adenosyl-L-methionine + 0.1934 L-arginine + 0.14833 L-asparagine + 0.14833 L-aspartate + 41.2914 ATP + 0.0079397 calcium(2+) + 0.0079397 Chloride + 0.0085871 cardiolipin (tetraoctadecanoyl, n-C18:0) + 0.0085871 cardiolipin (14-methyl-hexadecanoyl, anteiso-C17) + 0.0085871 cardiolipin (15-methyl-hexadecanoyl, iso-C17) + 0.0079397 CoA + 0.0079397 Co2+ + 0.026124 CTP + 0.0079397 Cu2+ + 0.056954 L-cysteine + 0.018089 dATP + 0.0087892 dCTP + 0.0087892 dGTP + DNA replication + 0.018089 dTTP + 0.0079397 FAD + 0.0079397 Fe2+ + 0.0079397 Fe3+ + 0.261 L-glutamine + 0.261 L-glutamate + 0.40933 Glycine + 0.0018061 glycerol teichoic acid (n=45), linked, unsubstituted + 0.0018061 glycerol teichoic acid (n=45), linked, D-ala substituted + 0.0018061 glycerol teichoic acid (n=45), linked, glucose substituted + 0.0079397 Reduced glutathione + 0.042403 GTP + 41.257 H+ + 0.081948 L-histidine + 0.0018061 Isoheptadecanoyllipoteichoic acid (n=24), linked, unsubstituted + 0.0018061 Isoheptadecanoyllipoteichoic acid (n=24), linked, N-acetyl-D-glucosamine + 0.0018061 Isoheptadecanoyllipoteichoic acid (n=24), linked, D-alanine substituted + 0.0018061 Isoheptadecanoyllipoteichoic acid (n=24), linked, glucose substituted + 0.27043 L-isoleucine + 0.0079397 potassium + 0.34746 L-leucine + 0.3237 L-lysine + 0.1135 L-methionine + 0.0079397 magnesium + 0.0079397 Mn2+ + 0.0079397 Menaquinone 8 + 0.0079397 NAD+ + 0.0079397 NADP+ + 0.0085871 phosphatidylethanolamine (dioctadecanoyl, n-C18:0) + 0.0085871 Phosphatidylethanolamine (14-methyl-hexadecanoyl, anteiso-C17) + 0.0085871 Phosphatidylethanolamine (15-methyl-hexadecanoyl, iso-C17) + 0.0085871 Phosphatidylglycerol (dioctadecanoyl, n-C18:0) + 0.0085871 Phosphatidylglycerol (14-methyl-hexadecanoyl, anteiso-C17) + 0.0085871 Phosphatidylglycerol (15-methyl-hexadecanoyl, iso-C17) + 0.17619 L-phenylalanine + 0.0079397 Protoheme + 0.16103 L-proline + Protein biosynthesis + 0.0079397 Putrescine + 0.0079397 Pyridoxal 5-phosphate + 0.0079397 Ubiquinone-8 + 0.0079397 Riboflavin + RNA transcription + 0.21675 L-serine + 0.0079397 Siroheme + 0.0079397 sulfate + 0.0079397 Spermidine + 0.0018061 Stearoyllipoteichoic acid (n=24), linked, unsubstituted + 0.0018061 Stearoyllipoteichoic acid (n=24), linked, N-acetyl-D-glucosamine + 0.0018061 Stearoyllipoteichoic acid (n=24), linked, D-alanine substituted + 0.0018061 Stearoyllipoteichoic acid (n=24), linked, glucose substituted + 0.0018061 minor teichoic acid (acetylgalactosamine glucose phosphate, n=30) + 0.0079397 5,6,7,8-Tetrahydrofolate + 0.0079397 Thiamine diphosphate + 0.18684 L-threonine + 0.054496 L-tryptophan + 0.11104 L-tyrosine + 0.0018061 Undecaprenyl diphosphate + 0.028225 UTP + 0.30772 L-valine + 0.0079397 Zinc → 0.0072242 Peptidoglycan polymer (n-1 subunits) + 41.257 ADP + 0.0079397 apoprotein + Produced biomass + 0.0079397 Cobinamide + 0.0079397 5,6-Dimethylbenzimidazole + 45.354 H2O + 41.2491 phosphate + 0.1849 Diphosphate  (cytosol)

12. Nitrate reductase (Menaquinol-8), EC 1.7.99.4
   2 H+ [cytosol] + Menaquinol 8 [cytosol] + Nitrate [cytosol] → H2O [cytosol] + 2 H+ [extracellular space] + Menaquinone 8 [cytosol] + Nitrite [cytosol]
   Genes: 1265302.3.2156_1.peg or 1265302.3.2157_2.peg or 1265302.3.2158_4.peg or 1265302.3.2159_3.peg

13. Trimethylamine N-oxide reductase (menaquinol 8), EC 1.6.6.9
   H+ + Menaquinol 8 + Trimethylamine N-oxide → H2O + Menaquinone 8 + trimethylamine  (cytosol)

14. NADH dehydrogenase (demethylmenaquinone-8 & 0 protons), EC 1.6.5.3
   2-Demethylmenaquinone 8 + H+ + NADH → 2-Demethylmenaquinol 8 + NAD+  (cytosol)
   Genes: (D933_RS0105625 or D933_RS0105640) or D933_RS0109275

15. Trimethylamine N-oxide reductase (demethylmenaquinol 8), EC 1.6.6.9
   2-Demethylmenaquinol 8 + H+ + Trimethylamine N-oxide → 2-Demethylmenaquinone 8 + H2O + trimethylamine  (cytosol)